One subsystem of AGORA2 Enterococcus faecium LCT EF20, a genome-scale metabolic model of Enterococcus faecium LCT EF20, version 2.01: 16 reactions and 21 genes.

1. 5-deoxyadenosine nuclosidase
   5-Deoxyadenosine + H2O → 5-deoxyribose + Adenine  (cytosol)

2. Arginine deiminase, EC 3.5.3.6
   L-arginine + H2O → L-citrulline + Ammonium  (cytosol)
   Genes: (D448_RS0107830 or WP_002308888.1) or (WP_002308888.1 or D448_RS0107830)
   MetaNetX MNXR81722

3. Carbamate kinase, EC 2.7.2.2
   ATP + CO2 + Ammonium ⇌ ADP + Carbamoyl phosphate + 2 H+  (cytosol)
   Genes: WP_002313642.1 or D448_RS0107820
   MetaNetX MNXR81878

4. N-acetylornithine carbamoyltransferase, EC 2.1.3.9
   N(2)-acetyl-L-ornithine + Carbamoyl phosphate → N-Acetyl-L-citrulline + phosphate  (cytosol)
   Genes: D448_RS0106255 or WP_002329157.1
   MetaNetX MNXR8742

5. L-Erythro-4-Hydroxyglutamate:2-Oxoglutarate Aminotransferase, EC 2.6.1.1
   2-Oxoglutarate + erythro-4-hydroxy-L-glutamate(1-) → 4-hydroxy-2-oxoglutarate(2-) + L-glutamate  (cytosol)
   Genes: WP_002335958.1 or D448_RS0102800 or D448_RS0101880 or D448_RS0103495
   MetaNetX MNXR33771

6. 2-dehydro-3-deoxy-phosphogluconate aldolase, EC 4.1.2.14
   4-hydroxy-2-oxoglutarate(2-) ⇌ glyoxylate + Pyruvate  (cytosol)
   Genes: ((D448_RS0108230 or D448_RS0100530) and (D448_RS0100530 or D448_RS0108230)) or (D448_RS0100530 or D448_RS0108230)
   MetaNetX MNXR1487

7. glutamate 5-kinase, EC 2.7.2.11
   ATP + L-glutamate → ADP + L-Glutamate 5-phosphate  (cytosol)
   Genes: 1245477.3.1850.peg
   MetaNetX MNXR32778

8. Glutamate-5-semialdehyde dehydrogenase, reversible, EC 1.2.1.41
   L-Glutamate 5-phosphate + H+ + NADPH ⇌ L-Glutamate 5-semialdehyde + NADP+ + phosphate  (cytosol)
   Genes: 1245477.3.1851.peg
   MetaNetX MNXR2454

9. ornithine transacetylase, EC 2.3.1.35
   N(2)-acetyl-L-ornithine + L-glutamate ⇌ N-acetyl-L-glutamate(2-) + Ornithine  (cytosol)
   Genes: 1245477.3.490_17.peg
   MetaNetX MNXR32051

10. ornithine cyclodeaminase, EC 4.3.1.12
   Ornithine → Ammonium + L-proline  (cytosol)
   Genes: 1245477.3.470.peg
   MetaNetX MNXR83536

11. L-ProlineNADP+ 5-oxidoreductase, EC 1.5.1.2
   NADP+ + L-proline ⇌ 1-Pyrroline-5-carboxylate + 2 H+ + NADPH  (cytosol)
   Genes: WP_002293075.1 or D448_RS0109605
   MetaNetX MNXR7299

12. L-ProlineNAD+ 5-Oxidoreductase, EC 1.5.1.2, 1.5.99.8
   NAD+ + L-proline → 1-Pyrroline-5-carboxylate + 2 H+ + NADH  (cytosol)
   Genes: D448_RS0109605 or WP_002293075.1
   Rhea 14108; KEGG R01248; MetaNetX MNXR102303

13. gamma-glutamyl-gamma aminobutyric acid dehydrogenase, EC 1.2.1.-
   gamma-glutamyl-gamma-butyraldehyde + H2O + NADP+ ⇌ gamma-glutamyl-gamma aminobutyric acid + 2 H+ + NADPH  (cytosol)
   Genes: D448_RS0101545 or WP_002291401.1
   MetaNetX MNXR2598

14. Gamma-glutamyl-gamma aminobutyric acid dehydrogenase, NAD, EC 1.2.1.-
   gamma-glutamyl-gamma-butyraldehyde + H2O + NAD+ ⇌ gamma-glutamyl-gamma aminobutyric acid + 2 H+ + NADH  (cytosol)
   Genes: WP_002291401.1 or D448_RS0101545
   MetaNetX MNXR85589

15. methylthioadenosine nucleosidase, EC 3.2.2.16
   5-Methylthioadenosine + H2O → 5-Methylthio-D-ribose + Adenine  (cytosol)
   Genes: D448_RS0101820 and D448_RS0101820
   MetaNetX MNXR3638

16. Succinylarginine dihydrolase, EC 2.6.1.69
   2 H2O + 2 H+ + N2-Succinyl-L-arginine → CO2 + 2 Ammonium + N2-Succinyl-L-ornithine  (cytosol)
   Genes: D448_RS0107830 or WP_002308888.1
   MetaNetX MNXR84149

Genes: D448_RS0106255, WP_002329157.1, D448_RS0107830, WP_002308888.1, WP_002313642.1, D448_RS0107820, D448_RS0108230, D448_RS0100530, WP_002335958.1, D448_RS0102800, D448_RS0101880, D448_RS0103495, 1245477.3.1851.peg, D448_RS0101545, WP_002291401.1, 1245477.3.1850.peg, D448_RS0101820, 1245477.3.470.peg, 1245477.3.490_17.peg, WP_002293075.1, D448_RS0109605

Subsystem: Arginine and proline metabolism